One subsystem of Path2Models BMID000000141143, a genome-scale metabolic model of Salmonella typhimurium (strain LT2 / SGSC1412 / ATCC 700720): 22 reactions and 30 genes.
The model assigns no subsystems; reactions are grouped by the KEGG pathway of their KEGG reaction, so a group may be only a fragment of its pathway. Arrows are two-way because the pipeline did not curate directions.

1. D-glucose-6-phosphate:NADP+ 1-oxidoreductase, EC 1.1.1.49
   H(+) + 6-O-phosphono-D-glucono-1,5-lactone + NADPH ⇌ NADP(+) + beta-D-glucose 6-phosphate(2-)  (intracellular)
   Genes: zwf [STM1886] or MetaCyc_GH9O_1280_MONOMER
   KEGG R00835, R02736

2. 6-phospho-D-gluconate:NADP+ 2-oxidoreductase (decarboxylating), EC 1.1.1.-, 1.1.1.44
   CO(2) + D-ribulose 5-phosphate(2-) + NADPH ⇌ 6-phosphonatooxy-D-gluconate + NADP(+)  (intracellular)
   Genes: gnd [STM2081] or MetaCyc_GH9O_949_MONOMER
   KEGG R01528

3. Isocitrate:NADP+ oxidoreductase (decarboxylating), EC 1.1.1.42
   CO(2) + 2-oxoglutarate + NADPH ⇌ NADP(+) + isocitrate(3-)  (intracellular)
   Genes: icdA [STM1238]
   KEGG R00267

4. glutathione:NADP+ oxidoreductase, EC 1.6.4.2, 1.8.1.7
   H(+) + glutathione disulfide(2-) + NADPH ⇌ NADP(+) + 2 glutathione  (intracellular)
   Genes: gor [STM3597] or MetaCyc_GH9O_4455_MONOMER
   KEGG R00115

5. glutathione:hydrogen-peroxide oxidoreductase, EC 1.11.1.9
   hydrogen peroxide + 2 glutathione ⇌ glutathione disulfide(2-) + 2 H2O  (intracellular)
   Genes: btuE [STM1341] or MetaCyc_GH9O_1993_MONOMER
   KEGG R00274

6. glutathione:lipid-hydroperoxide oxidoreductase, EC 1.11.1.12
   lipid + glutathione disulfide(2-) + 2 H2O ⇌ alkyl hydroperoxide + 2 glutathione  (intracellular)
   Genes: MetaCyc_GH9O_1993_MONOMER
   KEGG R03167

7. gamma-L-glutamyl-L-cysteine:glycine ligase (ADP-forming), EC 6.3.2.3
   H(+) + glutathione + ADP + phosphate ⇌ glycine + ATP + L-gamma-glutamyl-L-cysteinate(1-)  (intracellular)
   Genes: gshB [STM3095] or MetaCyc_GH9O_3850_MONOMER
   KEGG R00497

8. L-glutamate:L-cysteine gamma-ligase (ADP-forming), EC 6.3.2.2
   H(+) + L-gamma-glutamyl-L-cysteinate(1-) + ADP + phosphate ⇌ ATP + L-cysteine zwitterion + L-glutamate  (intracellular)
   Genes: gshA [STM2818] or MetaCyc_GH9O_3495_MONOMER
   KEGG R00894

9. L-cysteinylglycine dipeptidase, EC 3.4.11.1, 3.4.11.2, 3.4.11.23, 3.4.13.-, 3.4.13.18, 3.4.13.3
   H2O + L-cysteinylglycine ⇌ glycine + L-cysteine zwitterion  (intracellular)
   Genes: pepN [STM1057] or pepA [STM4477] or pepB [STM2536] or pepD [STM0316] or MetaCyc_GH9O_3279_MONOMER
   KEGG R00899

10. R04951, EC 3.4.11.1, 3.4.11.2, 3.4.11.23, 3.4.13.-
   H2O + R-S-Cysteinylglycine ⇌ S-alkyl-L-cysteine + glycine  (intracellular)
   Genes: pepN [STM1057] or pepA [STM4477] or pepB [STM2536] or pepD [STM0316]
   KEGG R04951

11. (5-Glutamyl)-peptide:amino-acid 5-glutamyltransferase, EC 2.3.2.2
   H2O + R-S-Glutathione ⇌ H(+) + R-S-Cysteinylglycine + L-glutamate  (intracellular)
   Genes: ggt [STM3551]
   KEGG R03916

12. glutathione gamma-glutamylaminopeptidase, EC 2.3.2.2, 3.4.11.4, 3.4.19.13
   H2O + glutathione ⇌ L-cysteinylglycine + L-glutamate  (intracellular)
   Genes: ggt [STM3551]
   KEGG R00494

13. glutathione:L-amino-acid 5-glutamyltransferase, EC 2.3.2.2
   H(+) + an L-amino acid + glutathione ⇌ 5-L-glutamyl amino acid + L-cysteinylglycine  (intracellular)
   Genes: ggt [STM3551] or MetaCyc_GH9O_4401_MONOMER
   KEGG R01262

14. (5-L-Glutamyl)-L-amino-acid 5-glutamyltransferase (cyclizing), EC 2.3.2.4
   H(+) + an L-amino acid + 5-oxo-L-prolinate ⇌ 5-L-glutamyl amino acid  (intracellular)
   KEGG R03749

15. 5-oxo-L-proline amidohydrolase (ATP-hydrolysing), EC 3.5.2.9
   2 H2O + ATP + 5-oxo-L-prolinate ⇌ H(+) + ADP + L-glutamate + phosphate  (intracellular)
   KEGG R00251

16. RX:glutathione R-transferase, EC 2.5.1.18
   hexyl group + R-S-Glutathione ⇌ glutathione + RX  (intracellular)
   Genes: gst [STM1451] or STM4267
   KEGG R03522

17. gamma-L-glutamyl-L-cysteinyl-glycine:spermidine ligase (ADP-forming), EC 6.3.1.8, 6.3.1.9
   H(+) + glutathionylspermidinium(2+) + ADP + phosphate ⇌ spermidine(3+) + ATP + glutathione  (intracellular)
   Genes: gsp [STM3139] or MetaCyc_GH9O_3911_MONOMER
   KEGG R01917

18. gamma-L-glutamyl-L-cysteinyl-glycine:spermidine amidase, EC 3.5.1.-, 3.5.1.78
   spermidine(3+) + glutathione ⇌ glutathionylspermidinium(2+) + H2O  (intracellular)
   Genes: gsp [STM3139] or MetaCyc_GH9O_3911_MONOMER
   KEGG R01918

19. S-adenosylmethioninamine:putrescine 3-aminopropyltransferase, EC 2.5.1.16
   H(+) + spermidine(3+) + 5'-S-methyl-5'-thioadenosine ⇌ putrescine + S-adenosylmethioninaminium  (intracellular)
   Genes: speE [STM0166] or MetaCyc_GH9O_204_MONOMER
   KEGG R01920

20. S-adenosylmethioninamine:spermidine 3-aminopropyltransferase, EC 2.5.1.16, 2.5.1.22
   H(+) + 5'-S-methyl-5'-thioadenosine + spermine(4+) ⇌ spermidine(3+) + S-adenosylmethioninaminium  (intracellular)
   Genes: speE [STM0166]
   KEGG R02869

21. S-adenosylmethioninamine:cadaverine 3-aminopropyltransferase, EC 2.5.1.16
   H(+) + 5'-S-methyl-5'-thioadenosine + aminopropylcadaverine ⇌ S-adenosylmethioninaminium + cadaverine  (intracellular)
   Genes: speE [STM0166]
   KEGG R08359

22. L-ornithine carboxy-lyase (putrescine-forming), EC 4.1.1.17
   H(+) + L-ornithinium(1+) ⇌ putrescine + CO(2)  (intracellular)
   Genes: speF [STM0701] or speC [STM3114] or MetaCyc_GH9O_2833_MONOMER or MetaCyc_GH9O_3872_MONOMER
   KEGG R00670

Genes: gnd, MetaCyc_GH9O_949_MONOMER, zwf, MetaCyc_GH9O_1280_MONOMER, speE, MetaCyc_GH9O_204_MONOMER, speF, speC, MetaCyc_GH9O_2833_MONOMER, MetaCyc_GH9O_3872_MONOMER, pepN, pepA, pepB, pepD, ggt, btuE, MetaCyc_GH9O_1993_MONOMER, icdA, gshB, MetaCyc_GH9O_3850_MONOMER, gshA, MetaCyc_GH9O_3495_MONOMER, MetaCyc_GH9O_3279_MONOMER, MetaCyc_GH9O_4401_MONOMER, gst, STM4267, gsp, MetaCyc_GH9O_3911_MONOMER, gor, MetaCyc_GH9O_4455_MONOMER

Subsystem: Glutathione metabolism